One subsystem of Generated by homology with MetaCyc database (JunGeng/Microbiota-D3), a genome-scale metabolic model of Enterococcus faecalis V583: 3 reactions and 4 genes.

- D-glucose-6-phosphate + NADP+ → 6-phospho D-glucono-1,5-lactone + NADPH + H+ in the system. glucose-6-phosphate dehydrogenase;glucose-6-phosphate 1-dehydrogenase;NADP+-dependent glucose-6-phosphate dehydrogenase (EC 1.1.1.49), encoded by NP_814740.1.
- 6-phospho D-glucono-1,5-lactone + H2O → D-gluconate 6-phosphate + H+ in the system. 6-phosphogluconolactonase (EC 3.1.1.31), encoded by NP_815600.1.
- D-gluconate 6-phosphate + NADP+ → CO2 + NADPH + D-ribulose 5-phosphate in the system. 6-phosphogluconate dehydrogenase, decarboxylating;6-phosphogluconate dehydrogenase (decarboxylating) (EC 1.1.1.44), encoded by NP_814782.1 or NP_816750.1.

Subsystem: pentose phosphate pathway (oxidative branch) I